Lipopolysaccharide biosynthesis in an organism or community that the file does not name
Subsystem of gapfilled_cpd00345_c0 (C-CoMP-STC/GEM-mit1002), a genome-scale metabolic model of an organism or community that the file does not name. It holds 13 reactions and 13 genes.
The model file names no subsystems; reactions are grouped by the subsystem or pathway that their identifiers have in BiGG, VMH, KEGG or MetaCyc, so a group may be only a fragment of its pathway.

reaction | equation | compartment | EC | gene rule | PMID
rxn02331_c0: phosphoenolpyruvate:D-arabinose-5-phosphate C-(1-carboxyvinyl)transferase (phosphate-hydrolysing, 2-carboxy-2-oxoethyl-forming) | H2O + Phosphoenolpyruvate + D-Arabinose5-phosphate => Phosphate + 3-Deoxy-D-manno-octulosonate8-phosphate | cytosol | 2.5.1.55, 4.1.2.16 | 1456 | -
rxn02404_c0: 3-Deoxy-D-manno-octulosonate-8-phosphate 8-phosphohydrolase | H2O + 3-Deoxy-D-manno-octulosonate8-phosphate => Phosphate + KDO | cytosol | 3.1.3.45 | 811 | -
rxn02405_c0: CTP:3-deoxy-D-manno-octulosonate cytidylyltransferase | CTP + KDO => PPi + H+ + CMP-KDO | cytosol | 2.7.7.38 | 1851 | -
rxn03439_c0: CMP-3-deoxy-D-manno-oct-2-ulosonate:(KDO)-lipid IVA 3-deoxy-D-manno-oct-2-ulosonate transferase | CMP-KDO + KDO-lipid IV(A) <=> CMP + H+ + kdo2-lipid iva | cytosol | 2.4.99.13 | 378 | -
rxn06865_c0: Endotoxin Synthesis (lauroyl transferase) | kdo2-lipid iva + Dodecanoyl-ACP => Lauroyl-KDO2-lipid IV(A) + ACP | cytosol | 2.3.1.-, 2.3.1.241 | 2781 | -
rxn03182_c0: CMP-3-deoxy-D-manno-oct-2-ulosonate:lipid IVA 3-deoxy-D-manno-oct-2-ulosonate transferase | CMP-KDO + Lipid IV(A) <=> CMP + H+ + KDO-lipid IV(A) | cytosol | 2.4.99.12 | 378 | -
rxn16609_c0: ATP:(KDO)-lipid IVA 3-deoxy-alpha-D-manno-oct-2-ulopyranose 4-phosphotransferase | ATP + KDO-lipid IV(A) => ADP + H+ + 4-O-Phospho-alpha-Kdo-(2->6)-lipid IVA | cytosol | 2.7.1.166 | 55 | -
rxn06729_c0: (R)-3-Hydroxytetradecanoly-[acyl-carrier-protein]:UDP-N-acetyl-glucosamine 3-O-(3-hydroxytetradecanoyl)transferase | UDP-N-acetylglucosamine + H+ + HMA => UDP-3-O-(beta-hydroxymyristoyl)-N-acetylglucosamine + ACP | cytosol | 2.3.1.129 | 989 or 1665 | -
rxn03146_c0: UDP-3-O-[(3R)-3-hydroxymyristoyl]-N-acetylglucosamine amidohydrolase | H2O + UDP-3-O-(beta-hydroxymyristoyl)-N-acetylglucosamine <=> Acetate + UDP-3-O-(beta-hydroxymyristoyl)-D-glucosamine | cytosol | 3.5.1.108 | 2916 | -
rxn06723_c0: (3R)-3-hydroxymyristoyl-[acyl-carrier protein]:UDP-3-O-[(3R)-3-hydroxymyristoyl]-alpha-D-glucosamine N-acetyltransferase | UDP-3-O-(beta-hydroxymyristoyl)-D-glucosamine + HMA => UDP-2,3-bis(3-hydroxytetradecanoyl)glucosamine + ACP | cytosol | 2.3.1.191 | 2613 | -
rxn03159_c0: UDP-2,3-bis(3-hydroxytetradecanoyl)glucosamine:2,3-bis-(3-hydroxytetradecanoyl)-alpha-D-glucosaminyl-1-phosphate 2,3-bis(3-hydroxytetradecanoyl)-glucosaminyltransferase | UDP-2,3-bis(3-hydroxytetradecanoyl)glucosamine + Lipid X <=> UDP + Lipid A disaccharide | cytosol | 2.4.1.182 | 990 | -
rxn03181_c0: ATP:2,3,2',3'-tetrakis(3-hydroxytetradecanoyl)-D-glucosaminyl-beta-D-1,6-glucosaminyl-alpha-phosphate 4-O'-phosphotransferase | ATP + Lipid A disaccharide => ADP + H+ + Lipid IV(A) | cytosol | 2.7.1.130 | 1849 | -
rxn03130_c0: UDP-2,3-bis[(3R)-3-hydroxymyristoyl]-alpha-D-glucosamine 2,3-bis[(3R)-3-hydroxymyristoyl]-beta-D-glucosaminyl 1-phosphate phosphohydrolase | H2O + UDP-2,3-bis(3-hydroxytetradecanoyl)glucosamine => 2 H+ + UMP + Lipid X | cytosol | 3.6.1.54 | 2417 | -